Ether lipid metabolism in Homo sapiens
Subsystem of blankName (saracardoso/Metabolic_Models), a genome-scale metabolic model of Homo sapiens. It holds 8 reactions and 40 genes.

- 2-acyl-1-alkyl-sn-glycero-3-phosphate + H2O => 1-alkyl-2-acylglycerol + Pi in the cytosol. MAR07598 (EC 3.1.3.4), encoded by PLPP1 or LPIN2 or PLPPR2 or PLPPR4 or PLPPR3 or LPIN3 or LPIN1 or PLPP2 or PLPP5 or PLPP3 or PLPP4.
- 1-alkyl-2-acylglycerol + CDP-choline => 1-radyl-2-acyl-sn-glycero-3-phosphocholine + CMP + H+ in the cytosol. MAR07600 (EC 2.7.8.2), encoded by CHPT1 or CEPT1.
- 1-radyl-2-acyl-sn-glycero-3-phosphocholine + H2O => 1-organyl-2-lyso-sn-glycero-3-phosphocholine + H+ + fatty acid pool in the cytosol. MAR07615 (EC 3.1.1.4), encoded by PLA2G10 or PLA2G3 or PLA2G4C or PLA2G4A or PLA2G2D or PLA2G12A or PLA2G5 or PLA2G12B or PLA2G2F or PLA2G4D or PLB1 or PLA2G4F or JMJD7-PLA2G4B or PLA2G1B or PLAAT3 or PLA2G6 or PLA2G2C or PLA2G4E or PLA2G2A or PLA2G2E or PLA2G4B.
- 1-organyl-2-lyso-sn-glycero-3-phosphocholine + acyl-CoA pool => 1-radyl-2-acyl-sn-glycero-3-phosphocholine + CoA in the cytosol. MAR07614 (EC 2.3.1.23), encoded by LPCAT2 or LPCAT3 or LPCAT1 or LPCAT4.
- 1-alkyl-2-acetyl-sn-glycerol + CDP-choline <=> 2-acetyl-1-alkyl-sn-glycero-3-phosphocholine + CMP + H+ in the cytosol. MAR07610 (EC 2.7.8.2), encoded by CHPT1 or CEPT1.
- 2 H+ + 2 NADPH + acyl-CoA pool => CoA + 2 NADP+ + Hydroxy Alkyl Chain in the peroxisome. fatty acyl-CoA reduction, encoded by FAR2 or FAR1.
- 1-(1-alkenyl)-sn-glycero-3-phosphoethanolamine + acyl-CoA pool => CoA + O-1-alk-1-enyl-2-acyl-sn-glycero-3-phosphoethanolamine in the cytosol. MAR07602 (EC 2.3.1.23), encoded by LPCAT2 or LPCAT3 or LPCAT1 or LPCAT4.
- H2O + O-1-alk-1-enyl-2-acyl-sn-glycero-3-phosphoethanolamine => 1-(1-alkenyl)-sn-glycero-3-phosphoethanolamine + H+ + fatty acid pool in the cytosol. MAR07603 (EC 3.1.1.4), encoded by PLA2G10 or PLA2G3 or PLA2G4C or PLA2G4A or PLA2G2D or PLA2G12A or PLA2G5 or PLA2G12B or PLA2G2F or PLA2G4D or PLB1 or PLA2G4F or JMJD7-PLA2G4B or PLA2G1B or PLAAT3 or PLA2G6 or PLA2G2C or PLA2G4E or PLA2G2A or PLA2G2E or PLA2G4B.

Genes: PLPP1, LPIN2, PLPPR2, PLPPR4, PLPPR3, LPIN3, LPIN1, PLPP2, PLPP5, PLPP3, PLPP4, CHPT1, CEPT1, LPCAT2, LPCAT3, LPCAT1, LPCAT4, PLA2G10, PLA2G3, PLA2G4C, PLA2G4A, PLA2G2D, PLA2G12A, PLA2G5, PLA2G12B, PLA2G2F, PLA2G4D, PLB1, PLA2G4F, JMJD7-PLA2G4B, PLA2G1B, PLAAT3, PLA2G6, PLA2G2C, PLA2G4E, PLA2G2A, PLA2G2E, PLA2G4B, FAR2, FAR1